1263000.0 (lanl/friendlyNets): Pyruvate metabolism
Organism: Firmicutes bacterium CAG:110
5 reactions and 5 genes.
The model file names no subsystems; reactions are grouped by the subsystem or pathway that their identifiers have in BiGG, VMH, KEGG or MetaCyc, so a group may be only a fragment of its pathway.

1. oxaloacetate carboxy-lyase (pyruvate-forming) (rxn00162_c0), EC 1.1.1.38, 1.1.1.40, 4.1.1.112
   Oxaloacetate + H+ => CO2 + Pyruvate  (cytosol)
   Genes: CCX89884.1

2. (S)-Lactate:ferricytochrome-c 2-oxidoreductase (rxn00145_c0), EC 1.1.2.3
   2 Cytochrome c3+ + L-Lactate <=> 2 Cytochrome c2+ + Pyruvate + 2 H+  (cytosol)
   Genes: CCX92250.1

3. ATP:pyruvate,phosphate phosphotransferase (rxn00151_c0), EC 2.7.9.1
   ATP + Phosphate + Pyruvate => PPi + AMP + Phosphoenolpyruvate + 2 H+  (cytosol)
   Genes: CCX89707.1

4. (S)-Malate:NADP+ oxidoreductase(oxaloacetate-decarboxylating) (rxn00161_c0), EC 1.1.1.40
   NADP + L-Malate => NADPH + CO2 + Pyruvate  (cytosol)
   Genes: CCX93547.1

5. Acetyl-CoA:formate C-acetyltransferase (rxn00157_c0), EC 2.3.1.54
   Acetyl-CoA + Formate => CoA + Pyruvate  (cytosol)
   Genes: CCX93272.1

Genes: CCX89884.1, CCX92250.1, CCX89707.1, CCX93547.1, CCX93272.1